Cardiolipin Biosynthesis CL(13:0/i-13:0/14:0/18:0) (SMP0271376)

Organism: Mus musculus
Category: Metabolite Pathway / Metabolic

Summary
Cardiolipin (CL) is an important component of the inner mitochondrial membrane where it constitutes about 20% of the total lipid composition. It is essential for the optimal function of numerous enzymes that are involved in mitochondrial energy metabolism (Wikipedia). Cardiolipin biosynthesis occurs mainly in the mitochondria, but there also exists an alternative synthesis route for CDP-diacylglycerol that takes place in the endoplasmic reticulum. This second route may supplement this pathway. All membrane-localized enzymes are coloured dark green in the image. First, dihydroxyacetone phosphate (or glycerone phosphate) from glycolysis is used by the cytosolic enzyme glycerol-3-phosphate dehydrogenase [NAD(+)] to synthesize sn-glycerol 3-phosphate. Second, the mitochondrial outer membrane enzyme glycerol-3-phosphate acyltransferase esterifies an acyl-group to the sn-1 position of sn-glycerol 3-phosphate to form 1-acyl-sn-glycerol 3-phosphate (lysophosphatidic acid or LPA). Third, the enzyme 1-acyl-sn-glycerol-3-phosphate acyltransferase converts LPA into phosphatidic acid (PA or 1,2-diacyl-sn-glycerol 3-phosphate) by esterifying an acyl-group to the sn-2 position of the glycerol backbone. PA is then transferred to the inner mitochondrial membrane to continue cardiolipin synthesis. Fourth, magnesium-dependent phosphatidate cytidylyltransferase catalyzes the conversion of PA into CDP-diacylglycerol. Fifth, CDP-diacylglycerol--glycerol-3-phosphate 3-phosphatidyltransferase synthesizes phosphatidylglycerophosphate (PGP). Sixth, phosphatidylglycerophosphatase and protein-tyrosine phosphatase dephosphorylates PGP to form phosphatidylglycerol (PG). Last, cardiolipin synthase catalyzes the synthesis of cardiolipin by transferring a phosphatidyl group from a second CDP-diacylglycerol to PG. It requires a divalent metal cation cofactor.

Reactions among these elements
1. Dihydroxyacetone phosphate + NADH => Glycerol 3-phosphate + NAD; enzyme: Glycerol-3-phosphate dehydrogenase [NAD(+)], cytoplasmic (Gpd1)

Proteins
Glycerol-3-phosphate dehydrogenase [NAD(+)], cytoplasmic (Gpd1, P13707); Glycerol-3-phosphate dehydrogenase [NAD(+)], cytoplasmic (Gpd1, Q5DTS5); 1-Acyl-sn-glycerol-3-phosphate acyltransferase epsilon (Agpat5, Q9D1E8); 1-acyl-sn-glycerol-3-phosphate acyltransferase epsilon (Agpat5, Q8CGN6); Phosphatidate cytidylyltransferase 2 (Cds2, Q99L43); Phosphatidate cytidylyltransferase 2 (Cds2, Q6NSU1); CDP-diacylglycerol--glycerol-3-phosphate 3-phosphatidyltransferase, mitochondrial (Pgs1, Q8BHF7); CDP-diacylglycerol--glycerol-3-phosphate 3-phosphatidyltransferase, mitochondrial (Pgs1, Q8R4R7); Phosphatidylglycerophosphatase and protein-tyrosine phosphatase 1 (Ptpmt1, Q66GT5); Phosphatidylglycerophosphatase and protein-tyrosine phosphatase 1 (Ptpmt1, Q9D622); Glycerol-3-phosphate acyltransferase; Cardiolipin synthase

Genes in the diagram
Gpam, Crls1

Metabolites
CDP-DG(14:0/18:0); Coenzyme A; Cytidine monophosphate; Cytidine triphosphate; Dihydroxyacetone phosphate; Glycerol 3-phosphate; Hydrogen Ion; Isotridecanoyl-CoA; NAD; NADH; PG(16:0/16:0); Phosphate; Pyrophosphate; Tridecanoyl-CoA; Water

References
PMID 3027100, PMID 3755721, PMID 3015943, PMID 1721057, PMID 16682971, PMID 16141072